Biotin metabolism - Pseudomonas sp. ATCC 13867
KEGG pathway pdr00780
Organism: Pseudomonas sp. ATCC 13867 (Prokaryotes > Bacteria > other Gammaproteobacteria > Pseudomonas)
The steps and any description are KEGG's general ones. This genome's genes are matched to them by orthology.
Class: Metabolism > Metabolism of cofactors and vitamins

Biotin (vitamin H or vitamin B7) is the essential cofactor of biotin-dependent carboxylases, such as pyruvate carboxylase and acetyl-CoA carboxylase. Mammals cannot synthesize biotin, while in bacteria, fungi, and plants it is synthesized from pimelate thioester through different pathways. In E. coli and many organisms, pimelate thioester is derived from malonyl-ACP. The pathway starts with the methylation to malonyl-ACP methyl ester, followed by the fatty acid chain elongation cycle to form pimeloyl-ACP methyl ester, which is then demethylated to form pimeloyl-ACP. Pimeloyl-ACP is converted to biotin through the final four steps in the biotin bicyclic ring assembly, which are conserved among biotin-producing organisms. In B. subtilis, biotin is derived from pimeloyl-ACP formed by oxidative cleavage of long-chain acyl-ACPs. Some bacteria synthesize biotin from pimeloyl-CoA derived from pimelate. Biotin is covalently attached to biotin-dependent carboxylase by biotin protein ligase, also known as holocarboxylase synthase in mammals, to form an active holocarboxylase. After degradation of the biotinylated carboxylase into biocytin, it is further degraded by biotinidase to release free biotin, which is recycled in holocarboxylase synthesis. Biotin is catabolized by beta-oxidation of the valeric acid side chain or oxidation of sulfur in the heterocyclic ring.

Pimeloyl-ACP biosynthesis, BioC-BioH pathway, malonyl-ACP => pimeloyl-ACP (module M00572, complete in this genome):
Step 1: Malonyl-[acyl-carrier protein] => Malonyl-[acp] methyl ester. S-Adenosyl-L-methionine + Malonyl-[acyl-carrier protein] <=> S-Adenosyl-L-homocysteine + Malonyl-[acp] methyl ester (R09543, EC 2.1.1.197). Catalysed by malonyl-CoA O-methyltransferase: H681_02320.
Step 2: Malonyl-[acp] methyl ester => 3-Ketoglutaryl-[acp] methyl ester. Malonyl-[acp] methyl ester + Malonyl-[acyl-carrier protein] <=> 3-Ketoglutaryl-[acp] methyl ester + CO2 + Acyl-carrier protein (R10115, EC 2.3.1.179, 2.3.1.41). Catalysed by 3-oxoacyl-[acyl-carrier-protein] synthase I: H681_09905; 3-oxoacyl-[acyl-carrier-protein] synthase II: H681_16035.
Step 3: 3-Ketoglutaryl-[acp] methyl ester => 3-Hydroxyglutaryl-[acp] methyl ester. 3-Ketoglutaryl-[acp] methyl ester + NADPH + H+ <=> 3-Hydroxyglutaryl-[acp] methyl ester + NADP+ (R10116, EC 1.1.1.100). Catalysed by 3-oxoacyl-[acyl-carrier protein] reductase: H681_10115, fabG (H681_05735), fabG (H681_21415), H681_24845, H681_12330, fabG (H681_16045).
Step 4: 3-Hydroxyglutaryl-[acp] methyl ester => Enoylglutaryl-[acp] methyl ester. 3-Hydroxyglutaryl-[acp] methyl ester <=> Enoylglutaryl-[acp] methyl ester + H2O (R10117, EC 4.2.1.59). Catalysed by 3-hydroxyacyl-[acyl-carrier-protein] dehydratase: fabZ (H681_07615).
Step 5: Enoylglutaryl-[acp] methyl ester => Glutaryl-[acp] methyl ester. Enoylglutaryl-[acp] methyl ester + NADPH + H+ <=> Glutaryl-[acp] methyl ester + NADP+ (R10118, EC 1.3.1.10). Catalysed by enoyl-[acyl-carrier protein] reductase I: H681_10805.
Step 6: Glutaryl-[acp] methyl ester => 3-Ketopimeloyl-[acp] methyl ester. Glutaryl-[acp] methyl ester + Malonyl-[acyl-carrier protein] <=> 3-Ketopimeloyl-[acp] methyl ester + CO2 + Acyl-carrier protein (R10119, EC 2.3.1.179, 2.3.1.41). Catalysed by 3-oxoacyl-[acyl-carrier-protein] synthase I: H681_09905; 3-oxoacyl-[acyl-carrier-protein] synthase II: H681_16035.
Step 7: 3-Ketopimeloyl-[acp] methyl ester => 3-Hydroxypimeloyl-[acp] methyl ester. 3-Ketopimeloyl-[acp] methyl ester + NADPH + H+ <=> 3-Hydroxypimeloyl-[acp] methyl ester + NADP+ (R10120, EC 1.1.1.100). Catalysed by 3-oxoacyl-[acyl-carrier protein] reductase: H681_10115, fabG, H681_24845, H681_12330.
Step 8: 3-Hydroxypimeloyl-[acp] methyl ester => Enoylpimeloyl-[acp] methyl ester. 3-Hydroxypimeloyl-[acp] methyl ester <=> Enoylpimeloyl-[acp] methyl ester + H2O (R10121, EC 4.2.1.59). Catalysed by 3-hydroxyacyl-[acyl-carrier-protein] dehydratase: fabZ.
Step 9: Enoylpimeloyl-[acp] methyl ester => Pimeloyl-[acyl-carrier protein] methyl ester. Enoylpimeloyl-[acp] methyl ester + NADPH + H+ <=> Pimeloyl-[acyl-carrier protein] methyl ester + NADP+ (R10122, EC 1.3.1.10). Catalysed by enoyl-[acyl-carrier protein] reductase I: H681_10805.
Step 10: Pimeloyl-[acyl-carrier protein] methyl ester => Pimeloyl-[acyl-carrier protein]. Pimeloyl-[acyl-carrier protein] methyl ester + H2O <=> Pimeloyl-[acyl-carrier protein] + Methanol (R09725, EC 3.1.1.85). Catalysed by pimeloyl-[acyl-carrier protein] methyl ester esterase: H681_02315.

Biotin biosynthesis, pimeloyl-ACP/CoA => biotin (module M00123, complete in this genome):
Step 1: Pimeloyl-[acyl-carrier protein] => 8-Amino-7-oxononanoate. Pimeloyl-[acyl-carrier protein] + L-Alanine <=> 8-Amino-7-oxononanoate + Acyl-carrier protein + CO2 (R10124, EC 2.3.1.47). Catalysed by 8-amino-7-oxononanoate synthase: H681_02310.
Step 2: New starting compound: Pimeloyl-CoA => 8-Amino-7-oxononanoate. Pimeloyl-CoA + L-Alanine <=> 8-Amino-7-oxononanoate + CoA + CO2 (R03210, EC 2.3.1.47). Catalysed by 8-amino-7-oxononanoate synthase: H681_02310.
Step 3: 8-Amino-7-oxononanoate => 7,8-Diaminononanoate. S-Adenosyl-L-methionine + 8-Amino-7-oxononanoate <=> S-Adenosyl-4-methylthio-2-oxobutanoate + 7,8-Diaminononanoate (R03231, EC 2.6.1.62). Catalysed by adenosylmethionine---8-amino-7-oxononanoate aminotransferase: H681_01905.
Step 4: 7,8-Diaminononanoate => Dethiobiotin. ATP + 7,8-Diaminononanoate + CO2 <=> ADP + Orthophosphate + Dethiobiotin (R03182, EC 6.3.3.3). Catalysed by dethiobiotin synthetase: bioD (H681_02325).
Step 5: Dethiobiotin => Biotin. Dethiobiotin + Sulfur donor + 2 S-Adenosyl-L-methionine + 2 e- + 2 H+ <=> Biotin + 2 L-Methionine + 2 5'-Deoxyadenosine (R01078, EC 2.8.1.6). Catalysed by biotin synthase: H681_02305.

Further reactions:
* 8-Amino-7-(carboxyamino)nonanoate => Dethiobiotin. 8-Amino-7-(carboxyamino)nonanoate + ATP <=> Dethiobiotin + ADP + Orthophosphate (R12934, EC 6.3.3.3). Catalysed by dethiobiotin synthetase: bioD.
* Biotin => Biotinyl-5'-AMP. ATP + Biotin <=> Diphosphate + Biotinyl-5'-AMP (R01074, EC 6.3.4.15). Catalysed by BirA family transcriptional regulator, biotin operon repressor / biotin---[acetyl-CoA-carboxylase] ligase: H681_02690.
* Biotinyl-5'-AMP => Holo-[carboxylase]. Biotinyl-5'-AMP + Apo-[carboxylase] <=> AMP + Holo-[carboxylase] (R05145, EC 6.3.4.15). Catalysed by BirA family transcriptional regulator, biotin operon repressor / biotin---[acetyl-CoA-carboxylase] ligase: H681_02690.

Modules complete in this genome:
* Biotin biosynthesis, pimeloyl-ACP/CoA => biotin (M00123)
* Pimeloyl-ACP biosynthesis, BioC-BioH pathway, malonyl-ACP => pimeloyl-ACP (M00572)
